Glucosinolate biosynthesis in alpha proteobacterium HIMB5
Subsystem of Path2Models BMID000000142734, a genome-scale metabolic model of alpha proteobacterium HIMB5. It holds 3 reactions and 1 gene.
The model assigns no subsystems; reactions are grouped by the KEGG pathway of their KEGG reaction, so a group may be only a fragment of its pathway. Arrows are two-way because the pipeline did not curate directions.

1. L-Valine:2-oxoglutarate aminotransferase (MNXR32586_i), EC 2.6.1.42, 2.6.1.6
   3-methyl-2-oxobutanoate + L-glutamate ⇌ L-valine zwitterion + 2-oxoglutarate  (intracellular)
   Genes: HIMB5_00001670

2. L-Isoleucine:2-oxoglutarate aminotransferase (MNXR31743_i), EC 2.6.1.42, 2.6.1.67
   2-oxoglutarate + L-isoleucine zwitterion ⇌ (S)-3-methyl-2-oxovalerate + L-glutamate  (intracellular)
   Genes: HIMB5_00001670

3. L-Leucine:2-oxoglutarate aminotransferase (MNXR31792_i), EC 2.6.1.42, 2.6.1.6, 2.6.1.67
   4-methyl-2-oxopentanoate + L-glutamate ⇌ L-leucine zwitterion + 2-oxoglutarate  (intracellular)
   Genes: HIMB5_00001670